A KEGG organism pathway
Organism: Cellulomonas sp. C5510 (Prokaryotes > Bacteria > Actinomycetota > Cellulomonas)
The steps and any description are KEGG's general ones. This genome's genes are matched to them by orthology.

[Genes]
* K5O09_11555: HSP90 family protein [K04079]
* K5O09_00360: Hsp20/alpha crystallin family protein [K13993]

This pathway is Protein processing in endoplasmic reticulum - Cellulomonas sp. C5510.
KEGG pathway celc04141
Class: Genetic Information Processing > Folding, sorting and degradation
